A KEGG organism pathway
Organism: Candidatus Thiodictyon syntrophicum (Prokaryotes > Bacteria > other Gammaproteobacteria > Thiodictyon)
Projected from a reference pathway through KEGG orthologs, so not all of it need apply to this organism.
Only part of this genome's gene assignments is listed here. (part 1 of 2)

Reaction sequence 1 (genes listed for only part of it):
1. CO2 + D-Ribulose 1,5-bisphosphate <=> 3-Phospho-D-glycerate. D-Ribulose 1,5-bisphosphate + CO2 + H2O <=> 2 3-Phospho-D-glycerate (R00024, EC 4.1.1.39). Catalysed by ribulose-bisphosphate carboxylase large chain: THSYN_13250, rbcL (THSYN_29475), THSYN_31160; ribulose-bisphosphate carboxylase small chain: THSYN_29480.
2. 3-Phospho-D-glycerate <=> 3-Phospho-D-glyceroyl phosphate. ATP + 3-Phospho-D-glycerate <=> ADP + 3-Phospho-D-glyceroyl phosphate (R01512, EC 2.7.2.3). Catalysed by phosphoglycerate kinase: THSYN_04825.
3. 3-Phospho-D-glyceroyl phosphate <=> D-Glyceraldehyde 3-phosphate. D-Glyceraldehyde 3-phosphate + Orthophosphate + NAD+ <=> 3-Phospho-D-glyceroyl phosphate + NADH + H+ (R01061, EC 1.2.1.12). Catalysed by glyceraldehyde 3-phosphate dehydrogenase (phosphorylating): THSYN_04820.
4. D-Glyceraldehyde 3-phosphate <=> Glycerone phosphate (R01015, EC 5.3.1.1). Catalysed by triosephosphate isomerase (TIM): THSYN_24490.
5. D-Glyceraldehyde 3-phosphate + Glycerone phosphate <=> D-Fructose 1,6-bisphosphate. D-Fructose 1,6-bisphosphate <=> Glycerone phosphate + D-Glyceraldehyde 3-phosphate (R01068, EC 4.1.2.13). Catalysed by fructose-bisphosphate aldolase, class II: THSYN_04835.
6. D-Fructose 1,6-bisphosphate <=> D-Fructose 6-phosphate. D-Fructose 1,6-bisphosphate + H2O <=> D-Fructose 6-phosphate + Orthophosphate (R00762, EC 3.1.3.11). Catalysed by fructose-1,6-bisphosphatase I: THSYN_25630; fructose-1,6-bisphosphatase III: THSYN_00340.
7. D-Fructose 6-phosphate + D-Glyceraldehyde 3-phosphate <=> D-Erythrose 4-phosphate + D-Xylulose 5-phosphate (R01067, EC 2.2.1.1). Catalysed by transketolase: THSYN_04815.
8. D-Erythrose 4-phosphate + Glycerone phosphate <=> Sedoheptulose 1,7-bisphosphate. Sedoheptulose 1,7-bisphosphate <=> Glycerone phosphate + D-Erythrose 4-phosphate (R01829, EC 4.1.2.13). Catalysed by fructose-bisphosphate aldolase, class II: THSYN_04835.
9. From the product of step 7: D-Erythrose 4-phosphate + D-Fructose 6-phosphate <=> Sedoheptulose 7-phosphate + D-Glyceraldehyde 3-phosphate. Sedoheptulose 7-phosphate + D-Glyceraldehyde 3-phosphate <=> D-Erythrose 4-phosphate + D-Fructose 6-phosphate (R08575, EC 2.2.1.2). Catalysed by transaldolase: THSYN_10390.
10. From the product of step 8: Sedoheptulose 1,7-bisphosphate <=> Sedoheptulose 7-phosphate. Reaction R01845.
11. Sedoheptulose 7-phosphate + D-Glyceraldehyde 3-phosphate <=> D-Ribose 5-phosphate + D-Xylulose 5-phosphate (R01641, EC 2.2.1.1). Catalysed by transketolase: THSYN_04815.
12. D-Ribose 5-phosphate <=> D-Ribulose 5-phosphate (R01056, EC 5.3.1.6). Catalysed by ribose 5-phosphate isomerase A: THSYN_00960.
13. From the product of step 11: D-Xylulose 5-phosphate <=> D-Ribulose 5-phosphate. D-Ribulose 5-phosphate <=> D-Xylulose 5-phosphate (R01529, EC 5.1.3.1). Catalysed by ribulose-phosphate 3-epimerase: THSYN_22135.
14. D-Ribulose 5-phosphate <=> D-Ribulose 1,5-bisphosphate. ATP + D-Ribulose 5-phosphate <=> ADP + D-Ribulose 1,5-bisphosphate (R01523, EC 2.7.1.19). Catalysed by phosphoribulokinase: THSYN_02700, THSYN_14150, THSYN_17395.

Reaction sequence 2:
1. beta-D-Glucose 6-phosphate <=> D-Glucono-1,5-lactone 6-phosphate. beta-D-Glucose 6-phosphate + NADP+ <=> D-Glucono-1,5-lactone 6-phosphate + NADPH + H+ (R02736, EC 1.1.1.363, 1.1.1.49). Catalysed by glucose-6-phosphate 1-dehydrogenase: THSYN_10050. Alternatively: beta-D-Glucose 6-phosphate + NAD+ <=> D-Glucono-1,5-lactone 6-phosphate + NADH + H+ (R10907, EC 1.1.1.363). Catalysed by glucose-6-phosphate 1-dehydrogenase: THSYN_10050.
2. D-Glucono-1,5-lactone 6-phosphate <=> 6-Phospho-D-gluconate. D-Glucono-1,5-lactone 6-phosphate + H2O <=> 6-Phospho-D-gluconate (R02035, EC 3.1.1.31). Catalysed by 6-phosphogluconolactonase: THSYN_28465.
3. 6-Phospho-D-gluconate <=> D-Ribulose 5-phosphate. 6-Phospho-D-gluconate + NADP+ <=> D-Ribulose 5-phosphate + CO2 + NADPH + H+ (R01528, EC 1.1.1.44). Catalysed by 6-phosphogluconate dehydrogenase: THSYN_22990. Alternatively: 6-Phospho-D-gluconate + NAD+ <=> D-Ribulose 5-phosphate + CO2 + NADH + H+ (R10221, EC 1.1.1.343). Catalysed by 6-phosphogluconate dehydrogenase: THSYN_22990.
4. D-Ribulose 5-phosphate <=> D-Xylulose 5-phosphate. Reaction R01529 (THSYN_22135), as in step 13 of reaction sequence 1.
5. From the product of step 3: D-Ribulose 5-phosphate <=> D-Ribose 5-phosphate. Reaction R01056 (THSYN_00960), as in step 12 of reaction sequence 1.
6. D-Ribose 5-phosphate + D-Xylulose 5-phosphate <=> Sedoheptulose 7-phosphate + D-Glyceraldehyde 3-phosphate. Reaction R01641 (THSYN_04815), as in step 11 of reaction sequence 1.
7. Sedoheptulose 7-phosphate + D-Glyceraldehyde 3-phosphate <=> D-Erythrose 4-phosphate + D-Fructose 6-phosphate. Reaction R08575 (THSYN_10390), as in step 9 of reaction sequence 1.
8. D-Erythrose 4-phosphate + D-Xylulose 5-phosphate <=> D-Fructose 6-phosphate + D-Glyceraldehyde 3-phosphate. Reaction R01067 (THSYN_04815), as in step 7 of reaction sequence 1.
9. D-Fructose 6-phosphate <=> alpha-D-Glucose 6-phosphate. alpha-D-Glucose 6-phosphate <=> D-Fructose 6-phosphate (R13199, EC 5.3.1.9). Catalysed by glucose-6-phosphate isomerase: THSYN_10045.
10. alpha-D-Glucose 6-phosphate <=> beta-D-Glucose 6-phosphate (R02739, EC 5.1.3.15, 5.3.1.9). Catalysed by glucose-6-phosphate 1-epimerase: THSYN_02620; glucose-6-phosphate isomerase: THSYN_10045.

Reaction sequence 3 (genes listed for only part of it):
1. Oxaloacetate + Propanoyl-CoA <=> 2-Methylcitrate. 2-Methylcitrate + CoA <=> Propanoyl-CoA + Oxaloacetate + H2O (R00931, EC 2.3.3.5). Catalysed by 2-methylcitrate synthase: THSYN_00365.
2. 2-Methylcitrate <=> 2-Methyl-trans-aconitate. 2-Methylcitrate <=> 2-Methyl-trans-aconitate + H2O (R11263, EC 4.2.1.117). Catalysed by 2-methylcitrate dehydratase (2-methyl-trans-aconitate forming): THSYN_26575.
3. 2-Methyl-trans-aconitate <=> (Z)-But-2-ene-1,2,3-tricarboxylate. Reaction R11264.
4. (Z)-But-2-ene-1,2,3-tricarboxylate <=> (2S,3R)-3-Hydroxybutane-1,2,3-tricarboxylate. (2S,3R)-3-Hydroxybutane-1,2,3-tricarboxylate <=> (Z)-But-2-ene-1,2,3-tricarboxylate + H2O (R04425, EC 4.2.1.99). Catalysed by aconitate hydratase 2 / 2-methylisocitrate dehydratase: THSYN_10410.
5. (2S,3R)-3-Hydroxybutane-1,2,3-tricarboxylate <=> Succinate. (2S,3R)-3-Hydroxybutane-1,2,3-tricarboxylate <=> Pyruvate + Succinate (R00409, EC 4.1.3.30). Catalysed by isocitrate/methylisocitrate lyase: THSYN_16275; methylisocitrate lyase: THSYN_00370.
6. Succinate <=> Fumarate. Quinone + Succinate <=> Hydroquinone + Fumarate (R02164, EC 1.3.5.1). Catalysed by succinate dehydrogenase flavoprotein subunit: THSYN_07520; succinate dehydrogenase iron-sulfur subunit: sdhB (THSYN_07515); succinate dehydrogenase cytochrome b subunit: THSYN_07530; succinate dehydrogenase membrane anchor subunit: THSYN_07525.
7. Fumarate <=> (S)-Malate. (S)-Malate <=> Fumarate + H2O (R01082, EC 4.2.1.2). Catalysed by fumarate hydratase, class I: THSYN_24360.
8. (S)-Malate <=> Oxaloacetate. (S)-Malate + NAD+ <=> Oxaloacetate + NADH + H+ (R00342, EC 1.1.1.37). Catalysed by malate dehydrogenase: THSYN_10310.

Reaction sequence 4:
1. Sulfate <=> Adenylyl sulfate. ATP + Sulfate <=> Diphosphate + Adenylyl sulfate (R00529, EC 2.7.7.4). Catalysed by bifunctional enzyme CysN/CysC: THSYN_31870; sulfate adenylyltransferase subunit 2: THSYN_31875; sulfate adenylyltransferase: THSYN_16390.
2. Adenylyl sulfate <=> 3'-Phosphoadenylyl sulfate. ATP + Adenylyl sulfate <=> ADP + 3'-Phosphoadenylyl sulfate (R00509, EC 2.7.1.25). Catalysed by bifunctional enzyme CysN/CysC: THSYN_31870.
3. 3'-Phosphoadenylyl sulfate <=> Sulfite. Thioredoxin + 3'-Phosphoadenylyl sulfate <=> Thioredoxin disulfide + Sulfite + Adenosine 3',5'-bisphosphate (R02021, EC 1.8.4.8). Catalysed by phosphoadenosine phosphosulfate reductase: THSYN_27670.
4. Sulfite <=> Hydrogen sulfide. Hydrogen sulfide + 3 NADP+ + 3 H2O <=> Sulfite + 3 NADPH + 3 H+ (R00858, EC 1.8.1.2). Catalysed by sulfite reductase (NADPH) flavoprotein alpha-component: THSYN_27660; sulfite reductase (NADPH) hemoprotein beta-component: THSYN_27665.

Reaction sequence 5:
1. Acetyl-CoA <=> Acetyl phosphate. Acetyl-CoA + Orthophosphate <=> CoA + Acetyl phosphate (R00230, EC 2.3.1.8). Catalysed by phosphate acetyltransferase: THSYN_06205, THSYN_30760; phosphate acetyltransferase: THSYN_13145, THSYN_29635.
2. Acetyl phosphate <=> Acetate. ATP + Acetate <=> ADP + Acetyl phosphate (R00315, EC 2.7.2.1). Catalysed by acetate kinase: THSYN_06210, THSYN_30765.

Reaction sequence 6:
1. (S)-Malate <=> Pyruvate + CO2. (S)-Malate + NADP+ <=> Pyruvate + CO2 + NADPH + H+ (R00216, EC 1.1.1.40). Catalysed by malate dehydrogenase (oxaloacetate-decarboxylating)(NADP+): THSYN_16475, THSYN_19390.
2. Pyruvate <=> Phosphoenolpyruvate. ATP + Pyruvate + Orthophosphate <=> AMP + Phosphoenolpyruvate + Diphosphate (R00206, EC 2.7.9.1). Catalysed by pyruvate, orthophosphate dikinase: THSYN_04510.

Reaction sequence 7 (genes listed for only part of it):
1. Acetyl-CoA <=> Pyruvate. 2 Reduced ferredoxin + Acetyl-CoA + CO2 + 2 H+ <=> 2 Oxidized ferredoxin + Pyruvate + CoA (R01196, EC 1.2.7.1). Catalysed by pyruvate ferredoxin oxidoreductase alpha subunit: porA (THSYN_07080); pyruvate ferredoxin oxidoreductase beta subunit: THSYN_07085; pyruvate ferredoxin oxidoreductase gamma subunit: THSYN_07075; pyruvate-ferredoxin/flavodoxin oxidoreductase: THSYN_04340. Alternatively: Pyruvate + CoA + Oxidized flavodoxin <=> Acetyl-CoA + CO2 + Reduced flavodoxin (R10866, EC 1.2.8.1). Catalysed by pyruvate-ferredoxin/flavodoxin oxidoreductase: THSYN_04340.
2. Pyruvate <=> Phosphoenolpyruvate. Reaction R00206 (THSYN_04510), as in step 2 of reaction sequence 6.
3. Phosphoenolpyruvate <=> Oxaloacetate. Orthophosphate + Oxaloacetate <=> H2O + Phosphoenolpyruvate + CO2 (R00345, EC 4.1.1.31). Catalysed by phosphoenolpyruvate carboxylase: THSYN_24020.
* Alternative to steps 2-3: Pyruvate <=> Oxaloacetate. ATP + Pyruvate + HCO3- <=> ADP + Orthophosphate + Oxaloacetate (R00344, EC 6.4.1.1). Catalysed by pyruvate carboxylase subunit A: THSYN_19970; pyruvate carboxylase subunit B: THSYN_19975.
4. Oxaloacetate <=> (S)-Malate. Reaction R00342 (THSYN_10310), as in step 8 of reaction sequence 3.
5. (S)-Malate <=> Fumarate. Reaction R01082 (THSYN_24360), as in step 7 of reaction sequence 3.
6. Fumarate <=> Succinate. Reaction R02164 (THSYN_07520, sdhB, THSYN_07530, THSYN_07525), as in step 6 of reaction sequence 3.
7. Succinate <=> Succinyl-CoA. ATP + Succinate + CoA <=> ADP + Orthophosphate + Succinyl-CoA (R00405, EC 6.2.1.5). Catalysed by succinyl-CoA synthetase alpha subunit: THSYN_00880; succinyl-CoA synthetase beta subunit: THSYN_00885.
8. Succinyl-CoA <=> 2-Oxoglutarate. Reaction R01197.
9. 2-Oxoglutarate <=> Isocitrate. Isocitrate + NADP+ <=> 2-Oxoglutarate + CO2 + NADPH + H+ (R00267, EC 1.1.1.42). Catalysed by isocitrate dehydrogenase: THSYN_03915.
10. Isocitrate <=> cis-Aconitate. Isocitrate <=> cis-Aconitate + H2O (R01900, EC 4.2.1.3). Catalysed by aconitate hydratase 2 / 2-methylisocitrate dehydratase: THSYN_10410.
11. cis-Aconitate <=> Citrate. Citrate <=> cis-Aconitate + H2O (R01325, EC 4.2.1.3). Catalysed by aconitate hydratase 2 / 2-methylisocitrate dehydratase: THSYN_10410.
12. Citrate <=> (3S)-Citryl-CoA. Reaction R01322.
13. (3S)-Citryl-CoA <=> Oxaloacetate + Acetyl-CoA. Reaction R00354.

Reaction sequence 8 (genes listed for only part of it):
1. Glycine <=> L-Serine. 5,10-Methylenetetrahydrofolate + Glycine + H2O <=> Tetrahydrofolate + L-Serine (R00945, EC 2.1.2.1). Catalysed by glycine hydroxymethyltransferase: glyA (THSYN_16595).
2. L-Serine <=> Hydroxypyruvate. Reaction R00588.
3. Hydroxypyruvate <=> D-Glycerate. Reaction R01388.
4. D-Glycerate <=> 2-Phospho-D-glycerate. D-Glycerate + ATP <=> 2-Phospho-D-glycerate + ADP (R08572, EC 2.7.1.165). Catalysed by glycerate 2-kinase: THSYN_13585.
5. 2-Phospho-D-glycerate <=> Phosphoenolpyruvate. 2-Phospho-D-glycerate <=> Phosphoenolpyruvate + H2O (R00658, EC 4.2.1.11). Catalysed by enolase 1/2/3: THSYN_20235.
6. Phosphoenolpyruvate <=> Oxaloacetate. Reaction R00345 (THSYN_24020), as in step 3 of reaction sequence 7.
7. Oxaloacetate <=> (S)-Malate. Reaction R00342 (THSYN_10310), as in step 8 of reaction sequence 3.
8. (S)-Malate <=> L-Malyl-CoA. Reaction R01256.
9. L-Malyl-CoA <=> Glyoxylate. Reaction R00473.
10. Glyoxylate <=> Glycine. Reaction R00588.

Reaction sequence 9:
1. Sulfate <=> Adenylyl sulfate. Reaction R00529 (THSYN_31870, THSYN_31875, THSYN_16390), as in step 1 of reaction sequence 4.
2. Adenylyl sulfate <=> Sulfite. AMP + Sulfite + FAD <=> Adenylyl sulfate + FADH2 (R08553, EC 1.8.99.2). Catalysed by adenylylsulfate reductase, subunit A: THSYN_16400; adenylylsulfate reductase, subunit B: THSYN_16395.
3. Sulfite <=> Protein-trisulfide. Protein-trisulfide + NAD+ + 3 H2O <=> Protein dithiol + Sulfite + NADH + H+ (R00861, EC 1.8.1.22). Catalysed by dissimilatory sulfite reductase alpha subunit: THSYN_22545; dissimilatory sulfite reductase beta subunit: THSYN_22540.
4. Protein-trisulfide <=> Hydrogen sulfide. Hydrogen sulfide + Protein dithiol + 2 p-Benzoquinone <=> Protein-trisulfide + 2 Hydroquinone (R13227, EC 1.8.5.10). Catalysed by [DsrC]-trisulfide reductase subunit M: THSYN_22515; [DsrC]-trisulfide reductase subunit K: THSYN_22510.

Reaction sequence 10 (genes listed for only part of it):
1. S,S-Dimethyl-beta-propiothetin <=> 3-(Methylthio)propanoate. Reaction R10333.
2. 3-(Methylthio)propanoate <=> 3-(Methylthio)propanoyl-CoA. ATP + 3-(Methylthio)propanoate + CoA <=> AMP + Diphosphate + 3-(Methylthio)propanoyl-CoA (R10820, EC 6.2.1.44). Catalysed by 3-(methylthio)propionyl---CoA ligase: THSYN_06245.
3. 3-(Methylthio)propanoyl-CoA <=> 3-(Methylthio)acryloyl-CoA. 3-(Methylthio)propanoyl-CoA + Acceptor <=> 3-(Methylthio)acryloyl-CoA + Reduced acceptor (R11130, EC 1.3.99.41). Catalysed by 3-(methylsulfanyl)propanoyl-CoA dehydrogenase: THSYN_06230.
4. 3-(Methylthio)acryloyl-CoA <=> Methanethiol + Acetaldehyde. Reaction R10936.

Further reactions:
* Acetyl-CoA <=> Malonyl-CoA. ATP + Acetyl-CoA + HCO3- <=> ADP + Orthophosphate + Malonyl-CoA (R00742, EC 6.4.1.2). Catalysed by acetyl-CoA carboxylase, biotin carboxylase subunit: THSYN_28630; acetyl-CoA carboxylase carboxyl transferase subunit alpha: THSYN_08485; acetyl-CoA carboxylase carboxyl transferase subunit beta: THSYN_10830; acetyl-CoA carboxylase biotin carboxyl carrier protein: THSYN_28625.
* Propenoyl-CoA <=> Propanoyl-CoA. Propanoyl-CoA + NADP+ <=> Propenoyl-CoA + NADPH + H+ (R00919, EC 1.3.1.-). Catalysed by acrylyl-CoA reductase (NADPH): THSYN_24365.
* (R)-Methylmalonyl-CoA <=> Succinyl-CoA (R00833, EC 5.4.99.2). Catalysed by methylmalonyl-CoA mutase: THSYN_12315.
* Acetoacetyl-CoA <=> Acetyl-CoA. 2 Acetyl-CoA <=> CoA + Acetoacetyl-CoA (R00238, EC 2.3.1.9). Catalysed by acetyl-CoA C-acetyltransferase: THSYN_06770.
* 4-Hydroxy-2-oxopentanoate <=> Pyruvate + Acetaldehyde. Acetaldehyde + Pyruvate <=> 4-Hydroxy-2-oxopentanoate (R00750, EC 4.1.3.39). Catalysed by 4-hydroxy 2-oxovalerate aldolase: THSYN_10955.
* Oxaloacetate + Acetyl-CoA <=> Citrate. Citrate + CoA <=> Acetyl-CoA + H2O + Oxaloacetate (R00351, EC 2.3.3.1, 2.3.3.5). Catalysed by citrate synthase: THSYN_12620; 2-methylcitrate synthase: THSYN_00365.
* Isocitrate <=> Oxalosuccinate. Isocitrate + NADP+ <=> Oxalosuccinate + NADPH + H+ (R01899, EC 1.1.1.42). Catalysed by isocitrate dehydrogenase: THSYN_03915.
* Oxalosuccinate <=> 2-Oxoglutarate. Oxalosuccinate <=> 2-Oxoglutarate + CO2 (R00268, EC 1.1.1.42). Catalysed by isocitrate dehydrogenase: THSYN_03915.
* 2-Oxoglutarate <=> L-Glutamate. L-Glutamate + NADP+ + H2O <=> 2-Oxoglutarate + Ammonia + NADPH + H+ (R00248, EC 1.4.1.13). Catalysed by glutamate synthase (NADPH) small chain: gltD (THSYN_03070), gltD (THSYN_03120), gltD (THSYN_03200).
* trans-Cinnamate <=> cis-3-(3-Carboxyethenyl)-3,5-cyclohexadiene-1,2-diol. trans-Cinnamate + Oxygen + NADH + H+ <=> cis-3-(3-Carboxyethenyl)-3,5-cyclohexadiene-1,2-diol + NAD+ (R06783, EC 1.14.12.19). Catalysed by 3-phenylpropionate/trans-cinnamate dioxygenase ferredoxin reductase component: THSYN_13370.
* Phenylacetic acid <=> Phenylacetyl-CoA. ATP + Phenylacetic acid + CoA <=> AMP + Diphosphate + Phenylacetyl-CoA (R02539, EC 6.2.1.30). Catalysed by phenylacetate-CoA ligase: THSYN_10235, THSYN_10245.
* CO2 <=> Formylmethanofuran. Formylmethanofuran + 2 Oxidized ferredoxin + H2O <=> Methanofuran + 2 Reduced ferredoxin + CO2 + 2 H+ (R03015, EC 1.2.7.12). Catalysed by formylmethanofuran dehydrogenase subunit A: THSYN_31570; formylmethanofuran dehydrogenase subunit B: THSYN_31565; formylmethanofuran dehydrogenase subunit C: THSYN_31580.
* Formylmethanofuran <=> 5-Formyl-5,6,7,8-tetrahydromethanopterin. Formylmethanofuran + 5,6,7,8-Tetrahydromethanopterin <=> Methanofuran + 5-Formyl-5,6,7,8-tetrahydromethanopterin (R03390, EC 2.3.1.101). Catalysed by formylmethanofuran--tetrahydromethanopterin N-formyltransferase: THSYN_31575.
* 5-Formyl-5,6,7,8-tetrahydromethanopterin <=> 5,10-Methenyltetrahydromethanopterin. 5,10-Methenyltetrahydromethanopterin + H2O <=> 5-Formyl-5,6,7,8-tetrahydromethanopterin + H+ (R03464, EC 3.5.4.27). Catalysed by methenyltetrahydromethanopterin cyclohydrolase: THSYN_31780.
* Coenzyme M 7-mercaptoheptanoylthreonine-phosphate heterodisulfide <=> Coenzyme B + Coenzyme M. Coenzyme B + Coenzyme M + 2 Oxidized ferredoxin <=> Coenzyme M 7-mercaptoheptanoylthreonine-phosphate heterodisulfide + 2 Reduced ferredoxin + 2 H+ (R11931, EC 1.8.7.3). Catalysed by heterodisulfide reductase subunit B2: THSYN_16425; heterodisulfide reductase subunit C2: THSYN_16430.
* Coenzyme M 7-mercaptoheptanoylthreonine-phosphate heterodisulfide <=> Coenzyme B + Coenzyme M. Coenzyme B + Coenzyme M + 2 Coenzyme F420 + 2 Reduced ferredoxin + 2 H+ <=> Coenzyme M 7-mercaptoheptanoylthreonine-phosphate heterodisulfide + 2 Reduced coenzyme F420 + 2 Oxidized ferredoxin (R11928, EC 1.8.98.4). Catalysed by heterodisulfide reductase subunit B2: THSYN_16425; heterodisulfide reductase subunit C2: THSYN_16430.
* Coenzyme M 7-mercaptoheptanoylthreonine-phosphate heterodisulfide <=> Coenzyme B + Coenzyme M. Coenzyme B + Coenzyme M + 2 Reduced ferredoxin + 2 H+ <=> Coenzyme M 7-mercaptoheptanoylthreonine-phosphate heterodisulfide + 2 Oxidized ferredoxin + 2 Hydrogen (R11943, EC 1.8.98.5). Catalysed by heterodisulfide reductase subunit B2: THSYN_16425; heterodisulfide reductase subunit C2: THSYN_16430.
* Coenzyme M 7-mercaptoheptanoylthreonine-phosphate heterodisulfide <=> Coenzyme B + Coenzyme M. Coenzyme B + Coenzyme M + 2 Reduced ferredoxin + 2 CO2 + 2 H+ <=> Coenzyme M 7-mercaptoheptanoylthreonine-phosphate heterodisulfide + 2 Oxidized ferredoxin + 2 Formate (R11944, EC 1.8.98.6). Catalysed by heterodisulfide reductase subunit B2: THSYN_16425; heterodisulfide reductase subunit C2: THSYN_16430.

This pathway is Microbial metabolism in diverse environments - Candidatus Thiodictyon syntrophicum.
KEGG pathway tsy01120
Class: Pathway map
